modelJoint_HS_ALL_c400 (opencobra/cobratoolbox): Fatty acid activation
Organism: Bacteroides thetaiotaomicron VPI-5482
37 reactions and 10 genes.

- HSatp + HScoa + HSttdca → HSamp + HSppi + HStdcoa in the cytosol. FACOAL140i, encoded by 2181.1.
- HSatp + HScoa + HSptdca ⇌ HSamp + HSppi + HSptdcacoa in the cytosol. FACOAL150, encoded by (2182.1) or (2180.1) or (2181.2) or (2181.1).
- HSatp + HScoa + HShdcea ⇌ HSamp + HSppi + HShdcoa in the cytosol. FACOAL161, encoded by 2180.1.
- HSatp + HScoa + HShpdca ⇌ HSamp + HSppi + HShpdcacoa in the cytosol. FACOAL170, encoded by (2182.1) or (2180.1) or (2181.2) or (2181.1).
- HSatp + HScoa + HSvacc ⇌ HSamp + HSppi + HSvacccoa in the cytosol. FACOAL1812, encoded by 2180.1.
- HSatp + HScoa + HSelaid ⇌ HSamp + HSppi + HSod2coa in the cytosol. FACOAL1813, encoded by 2180.1.
- HSatp + HScoa + HSlnlc ⇌ HSamp + HSppi + HSlnlccoa in the cytosol. FACOAL1821, encoded by 2180.1.
- HSatp + HScoa + HSlneldc ⇌ HSamp + HSppi + HSlneldccoa in the cytosol. FACOAL1822, encoded by 2180.1.
- HSatp + HScoa + HSlnlncg ⇌ HSamp + HSppi + HSlnlncgcoa in the cytosol. FACOAL1831, encoded by 2180.1.
- HSatp + HScoa + HSlnlnca ⇌ HSamp + HSppi + HSlnlncacoa in the cytosol. FACOAL1832, encoded by 2180.1.
- HSatp + HScoa + HSstrdnc ⇌ HSamp + HSppi + HSstrdnccoa in the cytosol. FACOAL184, encoded by 2180.1.
- HSatp + HScoa + HSarach ⇌ HSamp + HSppi + HSarachcoa in the cytosol. FACOAL200, encoded by 2180.1.
- HSatp + HScoa + HSdlnlcg ⇌ HSamp + HSppi + HSdlnlcgcoa in the cytosol. FACOAL203, encoded by 2180.1.
- HSatp + HScoa + HSarachd ⇌ HSamp + HSppi + HSarachdcoa in the cytosol. FACOAL204, encoded by (2181.2) or (2181.1) or (2180.1) or (2182.1) or (2182.2).
- HSatp + HScoa + HSeicostet ⇌ HSamp + HSppi + HSeicostetcoa in the cytosol. FACOAL2042, encoded by 2180.1.
- HSatp + HScoa + HStmndnc ⇌ HSamp + HSppi + HStmndnccoa in the cytosol. FACOAL205, encoded by 2180.1.
- HSatp + HScoa + HSphyt ⇌ HSamp + HSppi + HSphytcoa in the cytosol. FACOAL206, encoded by 11001.1.
- HSatp + HScoa + HSadrn ⇌ HSamp + HSppi + HSadrncoa in the cytosol. FACOAL224, encoded by 2180.1.
- HSatp + HScoa + HSdcsptn1 ⇌ HSamp + HSppi + HSdcsptn1coa in the cytosol. FACOAL2251, encoded by 2180.1.
- HSatp + HScoa + HSclpnd ⇌ HSamp + HSppi + HSclpndcoa in the cytosol. FACOAL2252, encoded by 2180.1.
- HSatp + HScoa + HScrvnc ⇌ HSamp + HSppi + HSc226coa in the cytosol. FACOAL226, encoded by 2180.1.
- HSatp + HScoa + HSlgnc ⇌ HSamp + HSppi + HSlgnccoa in the cytosol. FACOAL240, encoded by 2180.1.
- HSatp + HScoa + HSnrvnc ⇌ HSamp + HSppi + HSnrvnccoa in the cytosol. FACOAL241, encoded by 2180.1.
- HSatp + HScoa + HStettet6 ⇌ HSamp + HSppi + HStettet6coa in the cytosol. FACOAL244_1, encoded by 2180.1.
- HSatp + HScoa + HStetpent6 ⇌ HSamp + HSppi + HStetpent6coa in the cytosol. FACOAL245_1, encoded by 2180.1.
- HSatp + HScoa + HStetpent3 ⇌ HSamp + HSppi + HStetpent3coa in the cytosol. FACOAL245_2, encoded by 2180.1.
- HSatp + HScoa + HStethex3 ⇌ HSamp + HSppi + HStethex3coa in the cytosol. FACOAL246_1, encoded by 2180.1.
- HSatp + HScoa + HShexc ⇌ HSamp + HSppi + HShexccoa in the cytosol. FACOAL260, encoded by 2180.1.
- HSatp + HScoa + HShdca → HSamp + HSppi + HSpmtcoa in the cytosol. FACOAL160i, encoded by (2181.2) or (51703.1) or (2180.1) or (2181.1).
- HSatp + HScoa + HSocdca → HSamp + HSppi + HSstcoa in the cytosol. FACOAL180i, encoded by (2181.2) or (51703.1) or (2181.1) or (2180.1).
- HSatp + HScoa + HSocdcea → HSamp + HSppi + HSodecoa in the cytosol. FACOAL181i, encoded by (2180.1) or (2181.2) or (2181.1).
- HSatp + HScoa + HSprist → HSamp + HSppi + HSpristcoa in the cytosol. FACOAL191, encoded by 11001.1.
- HSatp + HScoa + HSarachd → HSamp + HSppi + HSarachdcoa in the cytosol. FACOAL204i, encoded by (2181.2) or (2181.1) or (2180.1) or (2182.1) or (2182.2).
- HSatp + HScoa + HScrvnc → HSamp + HSppi + HSc226coa in the cytosol. FACOAL226i, no gene assigned.
- HScoa + HSatp + HSbut → HSamp + HSppi + HSbtcoa in the mitochondrion. FACOAL40im, encoded by 116285.1.
- HSatp + HScoa + HSocta → HSamp + HSppi + HSoccoa in the cytosol. FACOAL80i, encoded by (2181.1) or (2181.2).
- 4 HSh2o + 4 HScoa + 4 HSnad + 3 HSfad + HShdd2coa → 4 HSh + 4 HSnadh + 4 HSaccoa + 3 HSfadh2 + HSoccoa in the mitochondrion. FAOXC161802m, encoded by (34.1) or (35.1).

Genes: 2181.1, 2182.1, 2180.1, 2181.2, 51703.1, 11001.1, 2182.2, 116285.1, 34.1, 35.1